Model Exported from COBRA Toolbox (hardikdodia/Bioprocess_development_DFBA): Murein Biosynthesis
Organism: an organism or community that the file does not name
15 reactions and 10 genes.

1. Murein polymerizing transglycosylase
   2 Undecaprenyl-diphospho-N-acetylmuramoyl-(N-acetylglucosamine)-L-ala-D-glu-meso-2,6-diaminopimeloyl-D-ala-D-ala [cytoplasm] → 2 Undecaprenyl diphosphate [cytoplasm] + 2 H+ [cytoplasm] + Two linked disacharide pentapeptide murein units (uncrosslinked, middle of chain) [periplasm]
   Genes: (ECD_03248 and ECD_01065) or (ECD_00148 and ECD_01065) or (ECD_01065 and ECD_02411)

2. Murein crosslinking transpeptidase 1A:(A2pm->D-ala) (periplasm)
   Two linked disacharide pentapeptide murein units (uncrosslinked, middle of chain) → Two disacharide linked murein units, pentapeptide crosslinked tetrapeptide (A2pm->D-ala) (middle of chain) + D-Alanine  (periplasm)
   Genes: ECD_00085 or ECD_00604 or ECD_00148 or ECD_03248

3. Murein D,D-carboxypeptidase (murein5px4p) (periplasm), EC 3.4.16.4
   Two disacharide linked murein units, pentapeptide crosslinked tetrapeptide (A2pm->D-ala) (middle of chain) + H2O → Two disacharide linked murein units, tetrapeptide corsslinked tetrapeptide (A2pm->D-ala) (middle of chain) + D-Alanine  (periplasm)
   Genes: ECD_00601 or ECD_03047 or ECD_00806 or ECD_01913

4. Murein L,D-carboxypeptidase (murein5px4p) (periplasm), EC 3.4.17.13
   Two disacharide linked murein units, pentapeptide crosslinked tetrapeptide (A2pm->D-ala) (middle of chain) + H2O → Two disacharide linked murein units, tripeptide crosslinked tetrapeptide (A2pm->D-ala) (middle of chain) + D-Alanyl-D-alanine  (periplasm)

5. Murein crosslinking transpeptidase 1B:(A2pm->A2pm) (periplasm)
   Two linked disacharide pentapeptide murein units (uncrosslinked, middle of chain) → D-Alanyl-D-alanine + Two disacharide linked murein units, pentapeptide corsslinked tripeptide (A2pm->A2pm) (middle of chain)  (periplasm)
   Genes: ECD_00148 or ECD_03248

6. Murein L,D-carboxypeptidase (murein5px3p) (periplasm), EC 3.4.17.13
   H2O + Two disacharide linked murein units, pentapeptide corsslinked tripeptide (A2pm->A2pm) (middle of chain) → D-Alanyl-D-alanine + Two disacharide linked murein units, tripeptide crosslinked tripeptide (A2pm->A2pm) (middle of chain)  (periplasm)

7. Murein D,D-carboxypeptidase (murein5p5p) (periplasm), EC 3.4.16.4
   H2O + Two linked disacharide pentapeptide murein units (uncrosslinked, middle of chain) → D-Alanine + Two linked disacharide pentapeptide and tetrapeptide murein units (uncrosslinked, middle of chain)  (periplasm)
   Genes: ECD_00601 or ECD_03047 or ECD_00806 or ECD_01913

8. Murein D,D-carboxypeptidase (murein5p4p) (periplasm), EC 3.4.16.4
   H2O + Two linked disacharide pentapeptide and tetrapeptide murein units (uncrosslinked, middle of chain) → Two linked disacharide tetrapeptide murein units (uncrosslinked, middle of chain) + D-Alanine  (periplasm)
   Genes: ECD_00601 or ECD_03047 or ECD_00806 or ECD_01913

9. Murein L,D-carboxypeptidase (murein4p4p) (periplasm), EC 3.4.17.13
   Two linked disacharide tetrapeptide murein units (uncrosslinked, middle of chain) + H2O → D-Alanine + Two linked disacharide tetrapeptide and tripeptide murein units (uncrosslinked, middle of chain)  (periplasm)

10. Murein L,D-carboxypeptidase (murein4p3p) (periplasm), EC 3.4.17.13
   H2O + Two linked disacharide tetrapeptide and tripeptide murein units (uncrosslinked, middle of chain) → Two linked disacharide tripeptide murein units (uncrosslinked, middle of chain) + D-Alanine  (periplasm)

11. Murein polymerizing transglycosylase 2 (three linked units)
   Two linked disacharide pentapeptide murein units (uncrosslinked, middle of chain) [periplasm] + Undecaprenyl-diphospho-N-acetylmuramoyl-(N-acetylglucosamine)-L-ala-D-glu-meso-2,6-diaminopimeloyl-D-ala-D-ala [cytoplasm] → Undecaprenyl diphosphate [cytoplasm] + H+ [cytoplasm] + Three linked disacharide pentapeptide murein units (uncrosslinked, middle of chain) [periplasm]
   Genes: (ECD_03248 and ECD_01065) or (ECD_00148 and ECD_01065) or (ECD_01065 and ECD_02411)

12. Murein crosslinking transpeptidase 1A:(A2pm->D-ala) (periplasm)
   Three linked disacharide pentapeptide murein units (uncrosslinked, middle of chain) → 2 D-Alanine + Three disacharide linked murein units (pentapeptide crosslinked tetrapeptide (A2pm->D-ala) tetrapeptide corsslinked tetrapeptide (A2pm->D-ala)) (middle of chain)  (periplasm)
   Genes: ECD_00085 or ECD_00604 or ECD_03248 or ECD_00148

13. Murein D,D-carboxypeptidase (murein5px4px4p) (periplasm), EC 3.4.16.4
   H2O + Three disacharide linked murein units (pentapeptide crosslinked tetrapeptide (A2pm->D-ala) tetrapeptide corsslinked tetrapeptide (A2pm->D-ala)) (middle of chain) → Three disacharide linked murein units (tetrapeptide crosslinked tetrapeptide (A2pm->D-ala) & tetrapeptide corsslinked tetrapeptide (A2pm->D-ala)) (middle of chain) + D-Alanine  (periplasm)
   Genes: ECD_00601 or ECD_03047 or ECD_00806 or ECD_01913

14. Murein L,D-carboxypeptidase (murein5p5p) (periplasm), EC 3.4.17.13
   H2O + Two linked disacharide pentapeptide murein units (uncrosslinked, middle of chain) → D-Alanyl-D-alanine + Two linked disacharide pentapeptide and tripeptide murein units (uncrosslinked, middle of chain)  (periplasm)

15. Murein D,D-carboxypeptidase (murein5p3p) (periplasm), EC 3.4.16.4
   H2O + Two linked disacharide pentapeptide and tripeptide murein units (uncrosslinked, middle of chain) → D-Alanine + Two linked disacharide tetrapeptide and tripeptide murein units (uncrosslinked, middle of chain)  (periplasm)
   Genes: ECD_00601 or ECD_03047 or ECD_00806 or ECD_01913